Pyruvate metabolism in Salmonella enterica subsp enterica serovar Newport str CVM 21559
Subsystem of AGORA2 Salmonella enterica subsp enterica serovar Newport str CVM 21559, a genome-scale metabolic model of Salmonella enterica subsp enterica serovar Newport str CVM 21559, version 2.01. It holds 34 reactions and 66 genes.

1. S-(2-Hydroxyacyl)glutathione hydrolase (2HAGH)
   H2O + S-(2-Hydroxyacyl)glutathione <=> 2-Hydroxy carboxylate + Reduced glutathione  (cytosol)
   Genes: WP_000286124.1

2. Lactoylglutathione Lyase (LGTHL), EC 4.4.1.5
   Reduced glutathione + methylglyoxal => (R)-S-lactoylglutathionate(1-)  (cytosol)
   Genes: SEEN559_RS41370 or WP_001237787.1

3. Hydroxyacylglutathione Hydrolase (GLYOX), EC 3.1.2.6
   H2O + (R)-S-lactoylglutathionate(1-) => Reduced glutathione + H+ + D-lactate  (cytosol)
   Genes: (WP_001052772.1 or SEEN559_RS25115) or WP_000286124.1

4. D-Lactate dehydrogenase irreversible (D_LACD), EC 1.1.2.4, 1.1.2.5
   2 Ferricytochrome c + D-lactate => 2 Ferrocytochrome C + 2 H+ + Pyruvate  (cytosol)
   Genes: SEEN559_RS30150 or SEEN559_RS45725 or WP_000095238.1

5. 2-aceto-2-hydroxybutanoate synthase (ACHBS), EC 2.2.1.6
   2-Oxobutanoate + H+ + Pyruvate => (S)-2-Aceto-2-hydroxybutanoate + CO2  (cytosol)
   Genes: WP_000168439.1

6. acetylenedicarboxylate carboxy-lyase (pyruvate-forming) (ACTLDCCL)
   Acetylenedicarboxylate + H2O + H+ <=> CO2 + Pyruvate  (cytosol)
   Genes: WP_001173264.1

7. D-Lactate Dehydrogenase (LDH_D), EC 1.1.1.28
   D-lactate + NAD+ <=> H+ + NADH + Pyruvate  (cytosol)
   Genes: (SEEN559_RS30150 or SEEN559_RS45725 or WP_000095238.1) or (WP_000095238.1 or SEEN559_RS45725 or SEEN559_RS30150)

8. pyruvate formate lyase (PFL), EC 2.3.1.54
   CoA + Pyruvate => Acetyl-CoA + Formate  (cytosol)
   Genes: (SEEN559_RS29145 or SEEN559_RS24150 or SEEN559_RS35440 or SEEN559_RS46185) or (SEEN559_RS35445 or SEEN559_RS24145 or SEEN559_RS46195)

9. acetaldehyde dehydrogenase (acetylating) (ACALD), EC 1.2.1.10
   Acetaldehyde + CoA + NAD+ <=> Acetyl-CoA + H+ + NADH  (cytosol)
   Genes: SEEN559_RS31300 or SEEN559_RS26675 or SEEN559_RS26065

10. Acetyl-CoA:carbon-dioxide ligase (ADP-forming) (ACCOACL), EC 6.4.1.2
   Acetyl-CoA + Carboxybiotin-carboxyl-carrier protein => Holocarboxylase (biotin covalent bound to Lys residue of apoC) + Malonyl-CoA  (cytosol)
   Genes: SEEN559_RS39790 and SEEN559_RS43915

11. Pyruvate-flavodoxin oxidoreductase (EC 1.2.7.-) (POR4), EC 1.2.7.1
   Acetyl-CoA + CO2 + Reduced ferredoxin <=> CoA + Oxidized ferredoxin + H+ + Pyruvate  (cytosol)
   Genes: SEEN559_RS45740

12. pyruvate oxidase (POX), EC 1.2.2.2
   H2O + Pyruvate + Ubiquinone-8 => Acetate + CO2 + Ubiquinol-8  (cytosol)
   Genes: SEEN559_RS35710

13. acetate kinase (ACKr), EC 2.7.2.1
   Acetate + ATP <=> Acetyl phosphate + ADP  (cytosol)
   Genes: (SEEN559_RS39935 or WP_000120657.1 or WP_000095689.1 or SEEN559_RS29150) or SEEN559_RS29150

14. acylphosphatase (2) (ACYP_2), EC 3.6.1.7
   Acetyl phosphate + H2O => Acetate + H+ + phosphate  (cytosol)
   Genes: SEEN559_RS43775

15. Pyrophosphate:acetate phosphotransferase (PPIACPT)
   Acetate + Diphosphate => Acetyl phosphate + phosphate  (cytosol)
   Genes: WP_000428751.1 or SEEN559_RS37450 or WP_000855343.1 or SEEN559_RS34240

16. phosphotransacetylase (PTAr), EC 2.3.1.8
   Acetyl-CoA + phosphate <=> Acetyl phosphate + CoA  (cytosol)
   Genes: WP_000582925.1 or WP_000086692.1 or SEEN559_RS39930

17. pyruvate decarboxylase (PYRDC), EC 4.1.1.1
   H+ + Pyruvate => Acetaldehyde + CO2  (cytosol)
   Genes: SEEN559_RS39590 or SEEN559_RS39590

18. pyruvate oxidase (PYROX), EC 1.2.3.3
   H+ + O2 + phosphate + Pyruvate => Acetyl phosphate + CO2 + Hydrogen peroxide  (cytosol)
   Genes: WP_000815309.1

19. D-lactate dehydrogenase (LDH_D2), EC 1.1.2.4
   D-lactate + Ubiquinone-8 => Pyruvate + Ubiquinol-8  (cytosol)
   Genes: SEEN559_RS45725 or WP_000095238.1 or SEEN559_RS30150

20. L-Citramalyl-CoA hydro-lyase (3SCITMCOAHL)
   (3S)-citramalyl-CoA(5-) <=> H2O + itaconyl-CoA(5-)  (cytosol)
   Genes: SEEN559_RS25450

21. aldehyde dehydrogenase (aminoacetaldehyde, nad[c]) (AACGLYDH), EC 1.2.1.3
   Aminoacetaldehyde + H2O + NAD+ <=> Glycine + 2 H+ + NADH  (cytosol)
   Genes: WP_000183985.1 or WP_000153505.1 or SEEN559_RS28580 or WP_001097672.1

22. (R)-Acetoin racemase (ACTNR)
   (R)-Acetoin <=> (S)-Acetoin  (cytosol)
   Genes: SEEN559_RS24320 or SEEN559_RS32565 or WP_000816284.1

23. 2-Oxogluterate synthase (AKGS), EC 1.2.4.2, 1.8.1.4, 2.3.1.61
   CO2 + NADH + Succinyl-CoA => 2-Oxoglutarate + CoA + NAD+  (cytosol)
   Genes: SEEN559_RS39000 or SEEN559_RS39005 or WP_000972957.1

24. alcohol dehydrogenase (glycerol) (ALCD19), EC 1.1.1.1
   D-Glyceraldehyde + H+ + NADH <=> Glycerol + NAD+  (cytosol)
   Genes: SEEN559_RS31300 or SEEN559_RS37350 or WP_000864928.1 or SEEN559_RS26675 or WP_000152557.1 or SEEN559_RS45340

25. 2-Hydroxyethylenedicarboxylate hydro-lyase (HEDCHL)
   enol-Oxaloacetate <=> Acetylenedicarboxylate + H2O  (cytosol)
   Genes: WP_001173264.1

26. Lactaldehyde Dehydrogenase (LCADi), EC 1.2.1.22
   H2O + (S)-lactaldehyde + NAD+ => 2 H+ + L-lactate + NADH  (cytosol)
   Genes: SEEN559_RS33525 or SEEN559_RS24500

27. S lactate acetaldehyde lyase formate forming (LACL)
   L-lactate => Acetaldehyde + Formate  (cytosol)
   Genes: SEEN559_RS36905

28. L-Lactate dehydrogenase, irreversible (L_LACD)
   2 Ferricytochrome c + L-lactate => 2 Ferrocytochrome C + 2 H+ + Pyruvate  (cytosol)
   Genes: SEEN559_RS35965

29. L-Lactate dehydrogenase (ubiquinone) (L_LACD2), EC 1.1.2.3
   L-lactate + Ubiquinone-8 => Pyruvate + Ubiquinol-8  (cytosol)
   Genes: SEEN559_RS35965

30. L-Lactate dehydrogenase (menaquinone) (L_LACD3), EC 1.1.2.3
   L-lactate + Menaquinone 8 => Menaquinol 8 + Pyruvate  (cytosol)
   Genes: SEEN559_RS35965

31. Lactaldehyde reductase (glycolaldehyde) (LCAR2)
   glycolaldehyde + H+ + NADH <=> 1,2-Ethanediol + NAD+  (cytosol)
   Genes: SEEN559_RS27790 or WP_000009256.1 or WP_000013570.1

32. Malic Enzyme (NADP) (ME2), EC 1.1.1.40
   L-malate + NADP+ => CO2 + NADPH + Pyruvate  (cytosol)
   Genes: SEEN559_RS26025 or WP_000344299.1

33. Methylglyoxal Synthase (MGSA), EC 4.2.3.3
   Dihydroxyacetone phosphate => methylglyoxal + phosphate  (cytosol)
   Genes: SEEN559_RS43740 or WP_000424187.1

34. phosphoenolpyruvate carboxylase (PPC), EC 4.1.1.31
   CO2 + H2O + Phosphoenolpyruvate => H+ + Oxaloacetate + phosphate  (cytosol)
   Genes: SEEN559_RS24125 or WP_001005548.1